# Cyanoamino acid metabolism - Bacillus anthracis Sterne
KEGG pathway bat00460
Organism: Bacillus anthracis Sterne (Prokaryotes > Bacteria > Bacilli > Bacillus)
Projected from a reference pathway through KEGG orthologs, so not all of it need apply to this organism.
Class: Metabolism > Metabolism of other amino acids

[Reactions]
* Formamide => Ammonia. Formamide + H2O <=> Formate + Ammonia (R00524, EC 3.5.1.49). Catalysed by formamidase: BAS3851.
* L-Aspartate => L-Asparagine. ATP + L-Aspartate + Ammonia <=> AMP + Diphosphate + L-Asparagine (R00483, EC 6.3.1.1). Catalysed by aspartate--ammonia ligase: BAS1673.
* L-Asparagine => L-Aspartate. L-Asparagine + H2O <=> L-Aspartate + Ammonia (R00485, EC 3.5.1.1). Catalysed by L-asparaginase: BAS2916, BAS1406.
* Glycine <=> L-Serine. 5,10-Methylenetetrahydrofolate + Glycine + H2O <=> Tetrahydrofolate + L-Serine (R00945, EC 2.1.2.1). Catalysed by glycine hydroxymethyltransferase: BAS5165.

[Compounds on the reference map, across all species]
Ammonia; Glycine; L-Aspartate; L-Serine; L-Phenylalanine; L-Tyrosine; L-Cysteine; L-Asparagine; L-Valine; Glutamate; L-Isoleucine; Formamide; Mandelonitrile; Prunasin; Hydrogen cyanide; Alanine; Linamarin; 3-Cyano-L-alanine; Acetone cyanohydrin; N-Hydroxy-L-tyrosine; (E)-2-Methylpropanal oxime; (S)-4-Hydroxymandelonitrile; (E)-4-Hydroxyphenylacetaldoxime; Dhurrin; 3-Aminopropiononitrile; gamma-Glutamyl-beta-cyanoalanine; alpha-Aminopropiononitrile; gamma-Amino-gamma-cyanobutanoate; gamma-Glutamyl-beta-aminopropiononitrile; Amygdalin; Lotaustralin; N,N-Dihydroxy-L-tyrosine; Phenylacetonitrile; (Z)-Phenylacetaldehyde oxime; (2R)-2-Hydroxy-2-methylbutanenitrile; (E)-2-Methylbutanal oxime; N-Hydroxy-L-phenylalanine; (E)-Phenylacetaldoxime; N,N-Dihydroxy-L-phenylalanine; N-Hydroxy-L-isoleucine; N,N-Dihydroxy-L-isoleucine; (Z)-2-Methylbutanal oxime; N-Hydroxy-L-valine; N,N-Dihydroxy-L-valine; (Z)-2-Methylpropanal oxime

[Related pathways]
* Alanine, aspartate and glutamate metabolism; Glycine, serine and threonine metabolism; Cysteine and methionine metabolism; Valine, leucine and isoleucine biosynthesis; Tyrosine metabolism; Phenylalanine metabolism; beta-Alanine metabolism; Selenocompound metabolism; D-Amino acid metabolism; Glutathione metabolism; Nitrogen metabolism
